Methionine Metabolism in Escherichia coli (genome 562.58215)
Subsystem of BiGGr 562_58215, a genome-scale metabolic model of Escherichia coli (genome 562.58215). It holds 14 reactions and 10 genes.
The model file names no subsystems; reactions are grouped by the subsystem or pathway that their identifiers have in BiGG, VMH, KEGG or MetaCyc, so a group may be only a fragment of its pathway.

reaction | equation | compartment | EC | gene rule | PMID
homoserine O-succinyltransferase | L-homoserine + succinyl-CoA(5-) -> coenzyme A(4-) + O-succinyl-L-homoserinate(1-) | cytosol | 2.3.1.46 | MILNIBAC_02501 | -
L-amino acid N-acyltransferase | acetyl-CoA(4-) + L-methionine <-> N-acetyl-L-methionine(1-) + coenzyme A(4-) + hydron | cytosol | - | MILNIBAC_00673 | -
O-succinylhomoserine lyase (L-cysteine) | L-cysteine zwitterion + O-succinyl-L-homoserinate(1-) -> L-cystathionine + hydron + succinate(2-) | cytosol | 2.5.1.48 | MILNIBAC_02576 | -
cystathionine b-lyase | L-cystathionine + H2O -> L-homocysteine zwitterion + ammonium + pyruvate | cytosol | 4.4.1.8 | MILNIBAC_03518 or MILNIBAC_00521 | -
homocysteine S-methyltransferase | (S)-S-adenosyl-L-methionine + L-homocysteine zwitterion -> S-adenosyl-L-homocysteine zwitterion + hydron + L-methionine | cytosol | 2.1.1, 2.1.1.10 | GAP | -
S-adenosylhomocysteine nucleosidase | S-adenosyl-L-homocysteine zwitterion + H2O -> adenine + S-(5-deoxy-D-ribos-5-yl)-L-homocysteine | cytosol | 3.2.2.9 | MILNIBAC_01983 | -
S-ribosylhomocysteine cleavage enzyme | S-(5-deoxy-D-ribos-5-yl)-L-homocysteine -> (S)-4,5-dihydroxypentane-2,3-dione + L-homocysteine zwitterion | cytosol | 4.4.1.21 | MILNIBAC_03879 | -
autoinducer-2 kinase | ATP(4-) + (S)-4,5-dihydroxypentane-2,3-dione -> ADP(3-) + (2S)-2-hydroxy-3,4-diketopentyl phosphate(2-) + hydron | cytosol | - | MILNIBAC_00604 | -
4,5-dihydroxy-2,3-pentanedione cyclization (spontaneous) | (S)-4,5-dihydroxypentane-2,3-dione -> (2R,4S)-2-methyl-2,4-dihydroxydihydrofuran-3-one | cytosol | - | none (spontaneous) | -
(2R,4S)-2-methyl-2,3,3,4-tetrahydroxytetrahydrofuran synthesis (spontaneous) | H2O + (2R,4S)-2-methyl-2,4-dihydroxydihydrofuran-3-one -> (2R,4S)-2-methyltetrahydrofuran-2,3,3,4-tetrol | cytosol | - | none (spontaneous) | -
Homocysteine Methyltransferase | L-homocysteine zwitterion + S-methyl-L-methionine -> hydron + 2 L-methionine | cytosol | 2.1.1.10 | GAP | -
methionine adenosyltransferase | ATP(4-) + H2O + L-methionine -> (S)-S-adenosyl-L-methionine + phosphate + diphosphate(3-) | cytosol | 2.5.1.6 | MILNIBAC_03599 | -
methionine oxidation (spontaneous) | hydrogen peroxide + L-methionine -> H2O + L-methionine (S)-S-oxide | cytosol | - | none (spontaneous) | -
methionine oxidation 2 (spontaneous) | hydrogen peroxide + L-methionine -> H2O + L-methionine (R)-S-oxide | cytosol | - | none (spontaneous) | -

Genes: MILNIBAC_02501, MILNIBAC_03879, MILNIBAC_03599, MILNIBAC_01983, MILNIBAC_03518, MILNIBAC_00521, MILNIBAC_02576, MILNIBAC_00604, MILNIBAC_00673, GAP